One subsystem of 2016_09_09_model (marichards/Dvh_Model), a genome-scale metabolic model of an organism or community that the file does not name: 959 reactions (part 1 of 4).

1. myo-Inositol 4-phosphate phosphahydrolase, EC 3.1.3.25
   Inositol 4-phosphate + H2O => Phosphate + H+ + L-Inositol  (cytosol)

2. ATP:cobinamide Cobeta-adenosyltransferase, EC 2.5.1.17
   ATP + Cobinamide <=> Triphosphate + Adenosyl cobinamide  (cytosol)

3. ATP:cob(I)yrinic acid-a,c-diamide Cobeta-adenosyltransferase, EC 2.5.1.17
   ATP + Cob(I)yrinate diamide <=> Triphosphate + Adenosyl cobyrinate diamide  (cytosol)

4. cob(I)alamin adenosyltransferase, EC 2.5.1.17
   Cbl + ATP <=> Triphosphate + Calomide  (cytosol)

5. Adenosylcobalamin 5'-phosphate synthase, EC 2.7.8.26
   alpha-Ribazole + Adenosylcobinamide-GDP <=> GMP + Calomide  (cytosol)

6. ATP:(d)GMP phosphotransferase, EC 2.7.4.8
   GMP + ATP <=> ADP + GDP  (cytosol)

7. guanylate kinase (GMP:dATP)
   GMP + dATP <=> dADP + GDP  (cytosol)

8. ATP:AMP phosphotransferase, EC 2.7.4.11, 2.7.4.3
   ATP + dAMP <=> dADP + ADP  (cytosol)

9. ATP:nucleoside-diphosphate phosphatransferase, EC 2.7.4.6
   dADP + ATP <=> ADP + dATP  (cytosol)

10. Guanosine 5'-monophosphate phosphohydrolase, EC 3.1.3.5
   GMP + H2O => Phosphate + H+ + Guanosine  (cytosol)

11. guanosine:orthophosphate ribosyltransferase, EC 2.4.2.1, 2.4.2.15
   Phosphate + H+ + Guanosine <=> Guanine + Ribose 1-phosphate  (cytosol)

12. Deoxyguanosine:orthophosphate ribosyltransferase, EC 2.4.2.1, 2.4.2.4
   Phosphate + H+ + Deoxyguanosine <=> Guanine + deoxyribose-1-phosphate  (cytosol)

13. GMP:pyrophosphate phosphoribosyltransferase, EC 2.4.2.22, 2.4.2.7, 2.4.2.8
   Guanine + PRPP => GMP + PPi  (cytosol)

14. Deoxyinosine:orthophosphate ribosyltransferase, EC 2.4.2.1, 2.4.2.4
   Phosphate + H+ + Deoxyinosine <=> HYXN + deoxyribose-1-phosphate  (cytosol)

15. Xanthine:NAD+ oxidoreductase, EC 1.17.1.4
   HYXN + H2O + NAD <=> H+ + NADH + XAN  (cytosol)

16. Xanthosine:orthophosphate ribosyltransferase, EC 2.4.2.-, 2.4.2.1
   Phosphate + H+ + Xanthosine <=> Ribose 1-phosphate + XAN  (cytosol)

17. xanthine:NAD+ oxidoreductase, EC 1.1.1.204, 1.17.1.4
   H2O + XAN + NAD => H+ + Urate + NADH  (cytosol)

18. XMP:pyrophosphate phosphoribosyltransferase, EC 2.4.2.22, 2.4.2.8
   PRPP + XAN => XMP + PPi  (cytosol)

19. IMP:NAD+ oxidoreductase, EC 1.1.1.205
   H2O + IMP + NAD <=> H+ + XMP + NADH  (cytosol)

20. Xanthosine 5'-phosphate phosphohydrolase, EC 3.1.3.5
   XMP + H2O => Phosphate + H+ + Xanthosine  (cytosol)

21. Xanthosine-5'-phosphate:L-glutamine amido-ligase (AMP-forming), EC 6.3.5.2
   L-Glutamine + XMP + H2O + ATP => GMP + H+ + PPi + L-Glutamate + AMP  (cytosol)

22. 5-Amino-2-oxopentanoate:2-oxoglutarate aminotransferase, EC 2.6.1.9
   L-histidinol-phosphate + 2-Oxoglutarate <=> L-Glutamate + imidazole acetol-phosphate  (cytosol)

23. chorismate:L-glutamine aminotransferase, EC 2.6.1.85
   L-Glutamine + Chorismate <=> ADC + L-Glutamate  (cytosol)

24. L-Valine:2-oxoglutarate aminotransferase, EC 2.6.1.42, 2.6.1.6
   2-Oxoglutarate + L-Valine <=> 3-Methyl-2-oxobutanoate + L-Glutamate  (cytosol)

25. L-Isoleucine:2-oxoglutarate aminotransferase, EC 2.6.1.42
   2-Oxoglutarate + L-Isoleucine <=> 3MOP + L-Glutamate  (cytosol)

26. L-1-Pyrroline-5-carboxylate:NAD+ oxidoreductase, EC 1.5.1.12
   2 H2O + 1-Pyrroline-5-carboxylate + NAD <=> H+ + NADH + L-Glutamate  (cytosol)

27. ATP:L-glutamate 5-phosphotransferase, EC 2.7.2.11
   H+ + ATP + L-Glutamate <=> L-Glutamyl 5-phosphate + ADP  (cytosol)

28. L-Glutamate-5-semialdehyde:NADP+ 5-oxidoreductase (phosphorylationg), EC 1.2.1.41
   L-Glutamyl 5-phosphate + NADPH => Phosphate + L-Glutamate5-semialdehyde + NADP  (cytosol)

29. L-Glutamate 5-semialdehyde:NAD+ oxidoreductase, EC 1.2.1.88, 1.5.1.12
   L-Glutamate5-semialdehyde + H2O + NAD => 2 H+ + NADH + L-Glutamate  (cytosol)

30. Hydrogenobyrinate  <=> Hydrogenobyrinate a,c diamide
   2 L-Glutamine + Hydrogenobyrinate + H2O + 2 ATP <=> Hydrogenobyrinate diamide + PPi + 2 ADP + 2 L-Glutamate  (cytosol)

31. rxn06979, EC 6.3.5.11
   2 L-Glutamine + 2 H2O + 2 ATP + Cobyrinate <=> 2 Phosphate + Cob(II)yrinate diamide + 2 H+ + 2 ADP + 2 L-Glutamate  (cytosol)

32. L-Glutamate:ammonia ligase (ADP-forming), EC 6.3.1.2
   NH3 + ATP + L-Glutamate => Phosphate + L-Glutamine + H+ + ADP  (cytosol)

33. 5'-Phosphoribosylformylglycinamide:L-glutamine amido-ligase, EC 6.3.5.3
   L-Glutamine + N-Formyl-GAR + H2O + ATP => Phosphate + 5'-Phosphoribosylformylglycinamidine + H+ + ADP + L-Glutamate  (cytosol)

34. adenosylcobyric acid synthase (glutamine-hydrolysing), EC 6.3.5.10
   4 L-Glutamine + 4 H2O + 4 ATP + Adenosyl cobyrinate diamide <=> 4 Phosphate + 4 H+ + 4 ADP + Adenosylcobyric acid + 4 L-Glutamate  (cytosol)

35. L-Glutamate racemase, EC 5.1.1.3
   L-Glutamate <=> D-Glutamate  (cytosol)

36. UDP-N-acetylmuramoyl-L-alanine:D-glutamate ligase(ADP-forming), EC 6.3.2.9
   UDP-N-acetylmuramoyl-L-alanine + D-Glutamate + ATP => Phosphate + H+ + UDP-N-acetylmuramoyl-L-alanyl-D-glutamate + ADP  (cytosol)

37. UDP-N-acetylmuramoyl-L-alanyl-D-glutamate:meso-2,6-, EC 6.3.2.13
   UDP-N-acetylmuramoyl-L-alanyl-D-glutamate + meso-2,6-Diaminopimelate + ATP => Phosphate + UDP-N-acetylmuramoyl-L-alanyl-D-gamma-glutamyl-meso-2-6-diaminopimelate + H+ + ADP  (cytosol)

38. UDP-N-acetylmuramoyl-L-alanyl-D-glutamyl-meso-2,6-, EC 6.3.2.10, 6.3.2.15
   UDP-N-acetylmuramoyl-L-alanyl-D-gamma-glutamyl-meso-2-6-diaminopimelate + Ala-Ala + ATP => UDP-N-acetylmuramoyl-L-alanyl-D-glutamyl-6-carboxy-L-lysyl-D-alanyl- D-alanine + Phosphate + H+ + ADP  (cytosol)

39. UDPMurAc(oyl-L-Ala-D-gamma-Glu-L-Lys-D-Ala-D-Ala):undecaprenyl-, EC 2.7.8.13
   UDP-N-acetylmuramoyl-L-alanyl-D-glutamyl-6-carboxy-L-lysyl-D-alanyl- D-alanine + Undecaprenylphosphate <=> UMP + Undecaprenyl-diphospho-N-acetylmuramoyl-L-alanyl-D-glutamyl-meso-2-6-diaminopimeloyl-D-alanyl-D-alanine  (cytosol)

40. ATP:nucleoside-phosphate phosphotransferase, EC 2.7.4.14, 2.7.4.22, 2.7.4.4
   UMP + ATP <=> UDP + ADP  (cytosol)

41. Uridine 5'-monophosphate phosphohydrolase, EC 3.1.3.5
   UMP + H2O => Phosphate + H+ + Uridine  (cytosol)

42. UDP-N-acetylglucosamine-N-acetylmuramyl-(pentapeptide)pyrophosphoryl-undecaprenol N-acetylglucosamine transferase, EC 2.4.1.227
   UDP-N-acetylglucosamine + Undecaprenyl-diphospho-N-acetylmuramoyl-L-alanyl-D-glutamyl-meso-2-6-diaminopimeloyl-D-alanyl-D-alanine <=> UDP + Undecaprenyl-diphospho-N-acetylmuramoyl--N-acetylglucosamine-L-ala-D-glu-meso-2-6-diaminopimeloyl-D-ala-D-ala  (cytosol)

43. Peptidoglycan subunit synthesis
   Peptidoglycan polymer (n-1 subunits) + Undecaprenyl-diphospho-N-acetylmuramoyl--N-acetylglucosamine-L-ala-D-glu-meso-2-6-diaminopimeloyl-D-ala-D-ala <=> Bactoprenyl diphosphate + Peptidoglycan polymer (n subunits)  (cytosol)

44. Undecaprenyl-diphosphate phosphohydrolase, EC 3.6.1.27
   Bactoprenyl diphosphate + H2O => Phosphate + H+ + Undecaprenylphosphate  (cytosol)

45. Teichoic acid (glucose substituted) export, EC 3.6.3.40
   Peptidoglycan polymer (n-1 subunits) + Prenol-45n teichoic acid-glucose substituted <=> glycerol teichoic acid (n=45), linked, glucose substituted + Undecaprenylphosphate  (cytosol)

46. Teichoic acid (unsubstituted) export, EC 3.6.3.40
   Prenol-45n teichoic acid + Peptidoglycan polymer (n-1 subunits) <=> glycerol teichoic acid (n=45), linked, unsubstituted + Undecaprenylphosphate  (cytosol)

47. Teichoic acid (D-alanine substituted) export, EC 3.6.3.40
   Peptidoglycan polymer (n-1 subunits) + Prenol-45n teichoic acid-alanine substituted <=> glycerol teichoic acid (n=45), linked, D-ala substituted + Undecaprenylphosphate  (cytosol)

48. Undecaprenyl-diphospho-N-acetylmuramoyl-(N-acetylglucosamine)-, EC 6.3.1.2
   NH3 + ATP + Undecaprenyl-diphospho-N-acetylmuramoyl--N-acetylglucosamine-L-ala-D-glu-meso-2-6-diaminopimeloyl-D-ala-D-ala => Phosphate + H+ + ADP + Undecaprenyl-diphospho-N-acetylmuramoyl-(N-acetylglucosamine)-L-alanyl-D-glutaminyl-meso-2,6-diaminopimeloyl-D-alanyl-D-alanine  (cytosol)

49. L-Phenylalanine:2-oxoglutarate aminotransferase, EC 2.6.1.1, 2.6.1.5, 2.6.1.57
   L-Phenylalanine + 2-Oxoglutarate <=> Phenylpyruvate + L-Glutamate  (cytosol)

50. aminopeptidase
   gly-glu-L + H2O <=> Glycine + L-Glutamate  (cytosol)

51. L-Leucine:2-oxoglutarate aminotransferase, EC 2.6.1.42, 2.6.1.6, 2.6.1.67
   L-Leucine + 2-Oxoglutarate <=> 4MOP + L-Glutamate  (cytosol)

52. N2-Acetyl-L-ornithine:2-oxoglutarate aminotransferase, EC 2.6.1.11
   2-Oxoglutarate + N-Acetylornithine <=> L-Glutamate + 2-Acetamido-5-oxopentanoate  (cytosol)

53. Tetrahydrofolate:L-glutamate gamma-ligase (ADP-forming), EC 6.3.2.17
   Tetrahydrofolate + ATP + L-Glutamate => Phosphate + THF-L-glutamate + H+ + ADP  (cytosol)

54. aminopeptidase
   ala-L-glu-L + H2O <=> L-Alanine + L-Glutamate  (cytosol)

55. N2-Acetyl-L-ornithine:L-glutamate N-acetyltransferase, EC 2.3.1.35
   N-Acetylornithine + L-Glutamate <=> N-Acetyl-L-glutamate + Ornithine  (cytosol)

56. Carbamoyl-phosphate:L-ornithine carbamoyltransferase, EC 2.1.3.3
   Carbamoylphosphate + Ornithine => Phosphate + 2 H+ + Citrulline  (cytosol)

57. L-Citrulline:L-aspartate ligase (AMP-forming), EC 6.3.4.5
   L-Aspartate + ATP + Citrulline <=> PPi + L-Argininosuccinate + AMP  (cytosol)

58. N-(L-Argininosuccinate) arginie-lyase, EC 4.3.2.1
   L-Argininosuccinate <=> Fumarate + L-Arginine  (cytosol)

59. L-Arginine carboxy-lyase, EC 4.1.1.19
   H+ + L-Arginine => Agmatine + CO2  (cytosol)

60. Agmatine amidinohydrolase, EC 3.5.3.11
   Agmatine + H2O => Putrescine + Urea  (cytosol)

61. Urea transport via facilitate diffusion
   Urea [extracellular space] <=> Urea [cytosol]

62. fumarate reductase, EC 1.3.99.1
   Menaquinol 8 + Fumarate <=> Menaquinone 8 + Succinate  (cytosol)

63. succinate transporter in/out via proton symport, EC 2.A.56.-.-
   H+ [extracellular space] + Succinate [extracellular space] <=> H+ [cytosol] + Succinate [cytosol]

64. Succinate:CoA ligase (ADP-forming), EC 6.2.1.5
   Succinate + ATP + CoA <=> Phosphate + ADP + Succinyl-CoA  (cytosol)

65. 2-oxoglutarate synthase (rev), EC 1.2.7.3
   Reducedferredoxin + H+ + CO2 + Succinyl-CoA <=> Oxidizedferredoxin + 2-Oxoglutarate + CoA  (cytosol)

66. 4-Hydroxy-L-glutamate:2-oxoglutarate aminotransferase, EC 2.6.1.23
   4-Hydroxy-L-glutamate + 2-Oxoglutarate <=> 4-Hydroxy-2-oxoglutarate + L-Glutamate  (cytosol)

67. Acetyl-CoA:L-glutamate N-acetyltransferase, EC 2.3.1.1
   L-Glutamate + Acetyl-CoA => H+ + N-Acetyl-L-glutamate + CoA  (cytosol)

68. ATP:N-acetyl-L-glutamate 5-phosphotransferase, EC 2.7.2.8
   H+ + N-Acetyl-L-glutamate + ATP <=> n-acetylglutamyl-phosphate + ADP  (cytosol)

69. N-Acetyl-L-glutamate-5-semialdehyde:NADP+ 5-oxidoreductase, EC 1.2.1.38
   n-acetylglutamyl-phosphate + NADPH => Phosphate + NADP + 2-Acetamido-5-oxopentanoate  (cytosol)

70. 7,8-dihydropteroate:L-glutamate ligase (ADP-forming), EC 6.3.2.12, 6.3.2.17
   Dihydropteroate + ATP + L-Glutamate => Phosphate + H+ + Dihydrofolate + ADP  (cytosol)

71. L-Glutamine:D-fructose-6-phosphate aminotransferase (hexose, EC 2.6.1.16
   L-Glutamine + D-fructose-6-phosphate <=> D-Glucosamine phosphate + L-Glutamate  (cytosol)

72. L-Glutamate:tRNA(Glu) ligase (AMP-forming), EC 6.1.1.17, 6.1.1.24
   H+ + ATP + L-Glutamate + tRNA-Glu => L-Glutamyl-tRNA-Glu + PPi + AMP  (cytosol)

73. L-glutamate-semialdehyde: NADP+, EC 1.2.1.70
   NADPH + L-Glutamyl-tRNA-Glu + H+ <=> L-Glutamate1-semialdehyde + NADP + tRNA-Glu  (cytosol)

74. (S)-4-Amino-5-oxopentanoate 4,5-aminomutase, EC 5.4.3.8
   5-Aminolevulinate <=> L-Glutamate1-semialdehyde  (cytosol)

75. L-Aspartate:2-oxoglutarate aminotransferase, EC 2.6.1.1
   L-Aspartate + 2-Oxoglutarate <=> Oxaloacetate + L-Glutamate  (cytosol)

76. L-Tyrosine:2-oxoglutarate aminotransferase, EC 2.6.1.1, 2.6.1.5, 2.6.1.57
   2-Oxoglutarate + L-Tyrosine <=> p-hydroxyphenylpyruvate + L-Glutamate  (cytosol)

77. 10-Formyltetrahydrofolate:L-glutamate ligase (ADP-forming), EC 6.3.2.12, 6.3.2.17
   ATP + L-Glutamate + 10-Formyltetrahydrofolate => Phosphate + 10-Formyl-THF-L-glutamate + H+ + ADP  (cytosol)

78. L-glutamate:NAD+ oxidoreductase (transaminating), EC 1.4.1.14
   2 L-Glutamate + NAD <=> L-Glutamine + H+ + NADH + 2-Oxoglutarate  (cytosol)

79. L-Glutamate:NADP+ oxidoreductase (transaminating), EC 1.4.1.13
   NADP + 2 L-Glutamate <=> NADPH + L-Glutamine + H+ + 2-Oxoglutarate  (cytosol)

80. L-Glutamate:NADP+ oxidoreductase (deaminating), EC 1.4.1.3, 1.4.1.4
   H2O + NADP + L-Glutamate <=> NADPH + NH3 + H+ + 2-Oxoglutarate  (cytosol)

81. LL-2,6-diaminoheptanedioate:2-oxoglutarate aminotransferase, EC 2.6.1.83
   2-Oxoglutarate + LL-2,6-Diaminopimelate <=> H+ + H2O + tetrahydrodipicolinate + L-Glutamate  (cytosol)

82. 2,3,4,5-Tetrahydrodipicolinate:NADP+ oxidoreductase, EC 1.3.1.26
   tetrahydrodipicolinate + NADP <=> NADPH + H+ + Dihydrodipicolinate  (cytosol)

83. L-aspartate:L-glutamine amido-ligase (AMP-forming), EC 6.3.5.4
   L-Glutamine + L-Aspartate + H2O + ATP => L-Asparagine + PPi + L-Glutamate + AMP  (cytosol)

84. aminopeptidase
   H2O + gly-asn-L <=> L-Asparagine + Glycine  (cytosol)

85. L-Threonine acetaldehyde-lyase, EC 4.1.2.5
   L-Threonine <=> Glycine + Acetaldehyde  (cytosol)

86. Gly-Try aminopeptidase, EC 3.4.11.2
   Gly-Tyr + H2O <=> Glycine + L-Tyrosine  (cytosol)

87. Gly-Phe aminopeptidase, EC 3.4.11.2
   H2O + Gly-Phe <=> L-Phenylalanine + Glycine  (cytosol)

88. aminopeptidase, EC 3.4.13.18
   gly-asp-L + H2O <=> L-Aspartate + Glycine  (cytosol)

89. Gly-Leu aminopeptidase, EC 3.4.11.2
   Gly-Leu + H2O <=> L-Leucine + Glycine  (cytosol)

90. L-Alanine:glyoxylate aminotransferase, EC 2.6.1.44
   Glyoxalate + L-Alanine <=> Glycine + Pyruvate  (cytosol)

91. D-fructose transport via PEP:Pyr PTS
   D-Fructose [extracellular space] + Phosphoenolpyruvate [cytosol] <=> Pyruvate [cytosol] + D-fructose-1-phosphate [cytosol]

92. 1-Deoxy-D-xylulose-5-phosphate pyruvate-lyase (carboxylating), EC 2.2.1.7
   H+ + Pyruvate + Glyceraldehyde3-phosphate => 1-deoxy-D-xylulose5-phosphate + CO2  (cytosol)

93. pyridoxine 5'-phosphate synthase, EC 2.6.99.2
   1-deoxy-D-xylulose5-phosphate + 3-Amino-2-oxopropyl phosphate => Phosphate + 2 H+ + Pyridoxine phosphate + 2 H2O  (cytosol)

94. ATP:pyridoxal 5'-phosphotransferase, EC 2.7.1.-, 2.7.1.35
   Pyridoxol + ATP <=> Pyridoxine phosphate + ADP  (cytosol)

95. thiazole phosphate synthesis
   1-deoxy-D-xylulose5-phosphate + ATP + L-Cysteine + L-Tyrosine => H2O + L-Alanine + PPi + 4-Methyl-5--2-phosphoethyl-thiazole + 4-Hydroxy-benzylalcohol + CO2 + AMP  (cytosol)

96. aminopeptidase
   met-L-ala-L + H+ + H2O <=> L-Alanine + L-Methionine  (cytosol)

97. aminopeptidase
   H2O + ala-L-Thr-L <=> L-Threonine + L-Alanine  (cytosol)

98. aminopeptidase, EC 3.4.13.18
   Ala-His + H2O <=> L-Histidine + L-Alanine  (cytosol)

99. L-Alanine:NAD+ oxidoreductase (deaminating), EC 1.4.1.1
   H2O + L-Alanine + NAD => NH3 + H+ + Pyruvate + NADH  (cytosol)

100. Acetyl-CoA:formate C-acetyltransferase, EC 2.3.1.54
   Pyruvate + CoA => Formate + Acetyl-CoA  (cytosol)

101. Acetyl-CoA:D-glucosamine-1-phosphate N-acetyltransferase, EC 2.3.1.157
   D-Glucosamine1-phosphate + Acetyl-CoA => H+ + N-Acetyl-D-glucosamine1-phosphate + CoA  (cytosol)

102. UTP:N-acetyl-alpha-D-glucosamine-1-phosphate uridylyltransferase, EC 2.7.7.23
   N-Acetyl-D-glucosamine1-phosphate + UTP <=> UDP-N-acetylglucosamine + PPi  (cytosol)

103. (R)-3-Hydroxytetradecanoly-[acyl-carrier-protein]:UDP-N-acetyl-, EC 2.3.1.129
   HMA + UDP-N-acetylglucosamine => UDP-3-O-(beta-hydroxymyristoyl)-N-acetylglucosamine + ACP  (cytosol)

104. UDP-3-O-acetylglucosamine deacetylase, EC 3.5.1.108
   UDP-3-O-(beta-hydroxymyristoyl)-N-acetylglucosamine + H2O <=> Acetate + UDP-3-O-(beta-hydroxymyristoyl)-D-glucosamine  (cytosol)

105. ATP:acetate phosphotransferase, EC 2.7.2.1, 2.7.2.15
   Acetate + H+ + ATP <=> Acetylphosphate + ADP  (cytosol)

106. Acetyl-CoA:orthophosphate acetyltransferase, EC 2.3.1.8
   Phosphate + H+ + Acetyl-CoA <=> Acetylphosphate + CoA  (cytosol)

107. Acetyl phosphate phosphohydrolase, EC 3.6.1.7
   Acetylphosphate + H2O => Phosphate + Acetate + 2 H+  (cytosol)

108. Acetate:CoA ligase (AMP-forming), EC 6.2.1.1
   Acetate + H+ + ATP + CoA => PPi + AMP + Acetyl-CoA  (cytosol)

109. 3-Carboxy-3-hydroxy-4-methylpentanoate 3-methyl-2-oxobutanoate-lyase, EC 2.3.3.13, 4.1.3.12
   3-Methyl-2-oxobutanoate + H2O + Acetyl-CoA => H+ + 2-Isopropylmalate + CoA  (cytosol)

110. 2-Isopropylmalate hydro-lyase, EC 4.2.1.33
   2-Isopropylmalate <=> H2O + 2-Isopropylmaleate  (cytosol)

111. 3-Isopropylmalate hydro-lyase, EC 4.2.1.33
   3-Isopropylmalate <=> H2O + 2-Isopropylmaleate  (cytosol)

112. serine O-acetyltransferase, EC 2.3.1.30
   L-Serine + Acetyl-CoA => O-Acetyl-L-serine + CoA  (cytosol)

113. O3-Acetyl-L-serine acetate-lyase (adding hydrogen sulfide), EC 2.5.1.47, 2.5.1.65
   O-Acetyl-L-serine + H2S => Acetate + H+ + L-Cysteine  (cytosol)

114. N2-Acetyl-L-ornithine amidohydrolase, EC 3.5.1.14, 3.5.1.16
   H2O + N-Acetylornithine <=> Acetate + Ornithine  (cytosol)

115. acetate transport in/out via proton symport, EC 2.A.1.13.-
   H+ [extracellular space] + Acetate [extracellular space] <=> Acetate [cytosol] + H+ [cytosol]

116. Gly-Cys aminopeptidase, EC 3.4.11.2
   H2O + Gly-Cys <=> Glycine + L-Cysteine  (cytosol)

117. aminopeptidase, EC 3.4.13.18
   Gly-Met + H2O <=> Glycine + L-Methionine  (cytosol)

118. 5-Phospho-D-ribosylamine:glycine ligase (ADP-forming), EC 6.3.4.13
   5-Phosphoribosylamine + Glycine + ATP => Phosphate + H+ + GAR + ADP  (cytosol)

119. 10-Formyltetrahydrofolate:5'-phosphoribosylglycinamide, EC 2.1.2.2
   GAR + 10-Formyltetrahydrofolate <=> Tetrahydrofolate + N-Formyl-GAR + H+  (cytosol)

120. 5-Methyltetrahydrofolate:L-homocysteine S-methyltransferase, EC 2.1.1.13
   5-Methyltetrahydrofolate + Homocysteine <=> Tetrahydrofolate + L-Methionine  (cytosol)

121. 5-Methyltetrahydropteroyltri-L-glutamate:L-homocysteine, EC 2.1.1.14
   Homocysteine + 5-Methyltetrahydropteroyltri-L-glutamate <=> Tetrahydropteroyltri-L-glutamate + L-Methionine  (cytosol)

122. L-methionine:oxidized-thioredoxin S-oxidoreductase, EC 1.8.4.13, 1.8.4.14
   trdox + H2O + L-Methionine <=> trdrd + L-Methionine S-oxide  (cytosol)

123. Ribonucleotide reductase: GTP, EC 1.17.4.2
   trdrd + GTP => trdox + H2O + dGTP  (cytosol)

124. 2'-Deoxyguanosine 5'-triphosphate pyrophosphohydrolase, EC 3.6.1.-, 3.6.1.19
   H2O + dGTP => dGMP + PPi  (cytosol)

125. ATP:(d)GMP phosphotransferase, EC 2.7.4.12, 2.7.4.8
   dGMP + ATP <=> ADP + dGDP  (cytosol)

126. ATP:nucleoside-diphosphate phosphatransferase, EC 2.7.4.6
   ATP + dGDP <=> ADP + dGTP  (cytosol)

127. 2'-Deoxyguanosine 5'-monophosphate phosphohydrolase, EC 3.1.3.5
   dGMP + H2O => Phosphate + H+ + Deoxyguanosine  (cytosol)

128. TRDR, EC 1.6.4.5, 1.8.1.9
   NADPH + trdox + H+ <=> trdrd + NADP  (cytosol)

129. Ribonucleotide reductase: ATP, EC 1.17.4.2
   trdrd + ATP => trdox + H2O + dATP  (cytosol)

130. peptide-methionine:thioredoxin-disulfide S-oxidoreductase, EC 1.8.4.12
   trdox + Peptide-L-methionine + H2O <=> Peptide-L-methionine (R)-S-oxide + trdrd  (cytosol)

131. cysteine synthase (Thiosulfate), EC 2.5.1.47, 2.5.1.49
   O-Acetyl-L-serine + trdrd + H2S2O3 => Acetate + trdox + Sulfite + L-Cysteine  (cytosol)

132. (R)-4'-Phosphopantothenate:L-cysteine ligase, EC 6.3.2.5, 6.3.2.51
   4-phosphopantothenate + ATP + L-Cysteine => PPi + AMP + (R)-4'-Phosphopantothenoyl-L-cysteine  (cytosol)

133. N-[(R)-4'-Phosphopantothenoyl]-L-cysteine carboxy-lyase, EC 4.1.1.36
   H+ + (R)-4'-Phosphopantothenoyl-L-cysteine => CO2 + Phosphopantetheine  (cytosol)

134. ATP:pantetheine-4'-phosphate adenylyltransferase, EC 2.7.7.3
   ATP + Phosphopantetheine <=> Dephospho-CoA + PPi  (cytosol)

135. ATP:dephospho-CoA 3'-phosphotransferase, EC 2.7.1.24
   Dephospho-CoA + ATP => ADP + CoA  (cytosol)

136. membrane alanyl aminopeptidase, EC 3.4.11.1, 3.4.11.2, 3.4.11.23
   H2O + Cys-Gly <=> Glycine + L-Cysteine  (cytosol)

137. glycine:lipoylprotein oxidoreductase (decarboxylating and, EC 1.4.4.2
   H+ + Glycine + Lipoylprotein => S-Aminomethyldihydrolipoylprotein + CO2  (cytosol)

138. S-aminomethyldihydrolipoylprotein:(6S)-tetrahydrofolate, EC 2.1.2.10
   Tetrahydrofolate + S-Aminomethyldihydrolipoylprotein => NH3 + 5-10-Methylenetetrahydrofolate + Dihydrolipolprotein  (cytosol)

139. 5-methyltetrahydrofolate:NAD+ oxidoreductase, EC 1.5.1.20
   5-Methyltetrahydrofolate + NAD <=> H+ + NADH + 5-10-Methylenetetrahydrofolate  (cytosol)

140. 5,10-Methylenetetrahydrofolate:3-methyl-2-oxobutanoate, EC 2.1.2.11
   3-Methyl-2-oxobutanoate + H2O + 5-10-Methylenetetrahydrofolate <=> Tetrahydrofolate + 2-Dehydropantoate  (cytosol)

141. 5,10-Methylenetetrahydrofolate:glycine hydroxymethyltransferase, EC 2.1.2.1
   Tetrahydrofolate + L-Serine => Glycine + H2O + 5-10-Methylenetetrahydrofolate  (cytosol)

142. aminopeptidase, EC 3.4.13.18
   H2O + L-alanylglycine <=> Glycine + L-Alanine  (cytosol)

143. aminopeptidase, EC 3.4.13.18
   Gly-Gln + H2O <=> L-Glutamine + Glycine  (cytosol)

144. glycine synthase, EC 1.4.4.2, 1.8.1.4, 2.1.2.10
   Tetrahydrofolate + Glycine + NAD => NH3 + NADH + CO2 + 5-10-Methylenetetrahydrofolate  (cytosol)

145. 5,10-methylenetetrahydrofolate:NADP+ oxidoreductase, EC 1.5.1.5
   NADP + 5-10-Methylenetetrahydrofolate <=> NADPH + 5-10-Methenyltetrahydrofolate  (cytosol)

146. 5,10-Methenyltetrahydrofolate 5-hydrolase(decyclizing), EC 3.5.4.9
   H2O + 5-10-Methenyltetrahydrofolate <=> H+ + 10-Formyltetrahydrofolate  (cytosol)

147. 10-Formyltetrahydrofolate amidohydrolase, EC 3.5.1.10
   H2O + 10-Formyltetrahydrofolate => Tetrahydrofolate + H+ + Formate  (cytosol)

148. Formamidopyrimidine nucleoside triphosphate 7,8-8,9-dihydrolase, EC 3.5.4.16
   Formamidopyrimidine nucleoside triphosphate + H2O <=> 2,5-Diaminopyrimidine nucleoside triphosphate + H+ + Formate  (cytosol)

149. Acetyl-CoA:formate C-acetyltransferase, EC 2.3.1.-, 2.3.1.54
   2-Oxobutyrate + CoA <=> Propionyl-CoA + Formate  (cytosol)

150. glycinamide ribonucleotide transformylase, EC 2.1.2.-
   GAR + ATP + Formate => Phosphate + N-Formyl-GAR + H+ + ADP  (cytosol)

151. Propanoate:CoA ligase (ADP-forming), EC 6.2.1.13
   ATP + CoA + Propionate <=> Phosphate + Propionyl-CoA + ADP  (cytosol)

152. acetyl-CoA:phosphate acetyltransferase, EC 2.3.1.-, 2.3.1.222, 2.3.1.8
   Phosphate + H+ + Propionyl-CoA <=> CoA + Propionyl phosphate  (cytosol)

153. ATP:acetate phosphotransferase, EC 2.7.2.1, 2.7.2.15
   H+ + ATP + Propionate <=> ADP + Propionyl phosphate  (cytosol)

154. GTP 7,8-8,9-dihydrolase, EC 3.5.4.16
   2,5-Diaminopyrimidine nucleoside triphosphate <=> 2,5-Diamino-6-(5'-triphosphoryl-3',4'-trihydroxy-2'-oxopentyl)- amino-4-oxopyrimidine  (cytosol)

155. 2-Amino-4-hydroxy-6-(erythro-1,2,3-trihydroxypropyl), EC 3.5.4.16
   2,5-Diamino-6-(5'-triphosphoryl-3',4'-trihydroxy-2'-oxopentyl)- amino-4-oxopyrimidine => 7,8-Dihydroneopterin 3'-triphosphate + H2O  (cytosol)

156. 10-Formyltetrahydrofolate:5'-phosphoribosyl-5-amino-4-, EC 2.1.2.3
   AICAR + 10-Formyltetrahydrofolate <=> Tetrahydrofolate + FAICAR  (cytosol)

157. 5,10-methylenetetrahydrofolate,FADH2:dUMP C-methyltransferase, EC 2.1.1.148
   dUMP + FADH2 + 5-10-Methylenetetrahydrofolate <=> dTMP + Tetrahydrofolate + FAD  (cytosol)

158. dihydrofolate reductase, EC 1.5.1.3
   2 NADPH + Folate + 2 H+ <=> Tetrahydrofolate + 2 NADP  (cytosol)

159. ATP:dTMP phosphotransferase, EC 2.7.4.12, 2.7.4.13, 2.7.4.9
   dTMP + ATP <=> dTDP + ADP  (cytosol)

160. ATP:nucleoside-diphosphate phosphatransferase, EC 2.7.4.6
   dTDP + ATP <=> TTP + ADP  (cytosol)

161. dTTP:alpha-D-glucose-1-phosphate thymidylyltransferase, EC 2.7.7.24
   TTP + Glucose-1-phosphate <=> dTDPglucose + PPi  (cytosol)

162. dTDPglucose 4,6-hydro-lyase, EC 4.2.1.46
   dTDPglucose => dTDP-4-oxo-6-deoxy-D-glucose + H2O  (cytosol)

163. dTDP-4-dehydro-6-deoxy-D-glucose 3,5-epimerase, EC 5.1.3.13
   dTDP-4-oxo-6-deoxy-D-glucose <=> dTDP-4-oxo-L-rhamnose  (cytosol)

164. dTDP-6-deoxy-L-mannose:NADP+ 4-oxidoreductase, EC 1.1.1.133
   dTDP-rhamnose + NADP <=> NADPH + H+ + dTDP-4-oxo-L-rhamnose  (cytosol)

165. NAD kinase (dTTP), EC 2.7.1.23
   TTP + NAD <=> dTDP + NADP  (cytosol)

166. Thymidylate 5'-phosphohydrolase, EC 3.1.3.35, 3.1.3.5
   dTMP + H2O => Phosphate + H+ + Thymidine  (cytosol)

167. IMP 1,2-hydrolase (decyclizing), EC 2.1.2.3, 3.5.4.10
   H2O + IMP <=> FAICAR  (cytosol)

168. 5-methyltetrahydrofolate:NADP+ oxidoreductase, EC 1.5.1.20
   5-Methyltetrahydrofolate + NADP <=> NADPH + H+ + 5-10-Methylenetetrahydrofolate  (cytosol)

169. Chorismate pyruvate-lyase (amino-accepting), EC 4.1.3.27
   L-Glutamine + Chorismate => H+ + Pyruvate + Anthranilate + L-Glutamate  (cytosol)

170. L-Serine:pyruvate aminotransferase, EC 2.6.1.51
   Pyruvate + L-Serine <=> L-Alanine + Hydroxypyruvate  (cytosol)

171. aminopeptidase, EC 3.4.13.18
   Ala-Gln + H2O <=> L-Glutamine + L-Alanine  (cytosol)

172. 6-Carboxyhexanoyl-CoA:L-alanine C-carboxyhexanoyltransferase, EC 2.3.1.47
   Pimeloyl-CoA + H+ + L-Alanine => 8-Amino-7-oxononanoate + CO2 + CoA  (cytosol)

173. S-Adenosyl-L-methionine:8-amino-7-oxononanoate aminotransferase, EC 2.6.1.62
   8-Amino-7-oxononanoate + S-Adenosyl-L-methionine <=> S-Adenosyl-4-methylthio-2-oxobutanoate + 7-8-Diaminononanoate  (cytosol)

174. 7,8-Diaminononanoate:carbon-dioxide cyclo-ligase, EC 6.3.3.3
   7-8-Diaminononanoate + ATP + CO2 => Phosphate + 3 H+ + ADP + Dethiobiotin  (cytosol)

175. Biotin synthase, EC 2.8.1.6
   S + Dethiobiotin + S-Adenosyl-L-methionine => H+ + BIOT + L-Methionine + 5'-Deoxyadenosine  (cytosol)

176. ATP:L-methione S-adenosyltransferase, EC 2.5.1.6
   H2O + L-Methionine + ATP => Phosphate + PPi + S-Adenosyl-L-methionine  (cytosol)

177. rxn07587, EC 2.1.1.195
   S-Adenosyl-L-methionine + Cobalt-precorrin 5B <=> H+ + S-Adenosyl-homocysteine + Cobalt-precorrin 6  (cytosol)

178. S-Adenosyl-L-homocysteine hydrolase, EC 3.3.1.1
   H2O + S-Adenosyl-homocysteine <=> Adenosine + Homocysteine  (cytosol)

179. Adenosine:orthophosphate ribosyltransferase, EC 2.4.2.1
   Phosphate + H+ + Adenosine <=> Adenine + Ribose 1-phosphate  (cytosol)

180. Deoxyadenosine:orthophosphate ribosyltransferase, EC 2.4.2.1
   Phosphate + H+ + Deoxyadenosine <=> Adenine + deoxyribose-1-phosphate  (cytosol)

181. Adenine aminohydrolase, EC 3.5.4.2
   Adenine + H+ + H2O => HYXN + NH3  (cytosol)

182. Hypoxanthine ion-coupled transport
   HYXN [extracellular space] + H+ [extracellular space] <=> HYXN [cytosol] + H+ [cytosol]

183. inosine:orthophosphate ribosyltransferase, EC 2.4.2.1, 2.4.2.15
   Phosphate + H+ + Inosine <=> HYXN + Ribose 1-phosphate  (cytosol)

184. IMP:pyrophosphate phosphoribosyltransferase, EC 2.4.2.8
   HYXN + PRPP => PPi + IMP  (cytosol)

185. IMP:L-aspartate ligase (GDP-forming), EC 6.3.4.4
   L-Aspartate + IMP + GTP => Phosphate + 2 H+ + Adenylosuccinate + GDP  (cytosol)

186. N6-(1,2-Dicarboxyethyl)AMP AMP-lyase, EC 4.3.2.2
   Adenylosuccinate <=> Fumarate + AMP  (cytosol)

187. fumarate transport in/out via proton symport, EC 2.A.56.-.-
   H+ [extracellular space] + Fumarate [extracellular space] <=> H+ [cytosol] + Fumarate [cytosol]

188. (S)-Malate hydro-lyase, EC 4.2.1.2
   L-Malate <=> H2O + Fumarate  (cytosol)

189. 1-(5'-Phosphoribosyl)-5-amino-4-(N-succinocarboxamide)-imidazole, EC 4.3.2.2
   SAICAR <=> AICAR + Fumarate  (cytosol)

190. Inosine 5'-monophosphate phosphohydrolase, EC 3.1.3.5, 3.1.3.99
   H2O + IMP => Phosphate + H+ + Inosine  (cytosol)

191. N-Ribosylnicotinamide:orthophosphate ribosyltransferase, EC 2.4.2.1
   Phosphate + N-Ribosylnicotinamide <=> Nicotinamide + Ribose 1-phosphate  (cytosol)

192. Nicotinate D-ribonucleoside:orthophosphate ribosyltransferase, EC 2.4.2.1
   Phosphate + Nicotinate D-ribonucleoside <=> Ribose 1-phosphate + Niacin  (cytosol)

193. Nicotinate-nucleotide:dimethylbenzimidazole, EC 2.4.2.21
   Dimethylbenzimidazole + Nicotinate ribonucleotide <=> H+ + alpha-Ribazole 5'-phosphate + Niacin  (cytosol)

194. Nicotinate D-ribonucleotide:pyrophosphate phosphoribosyltransferase, EC 2.4.2.11
   PPi + Nicotinate ribonucleotide <=> PRPP + H+ + Niacin  (cytosol)

195. 1-(5-Phospho-D-ribosyl)-ATP:pyrophosphate phosphoribosyl-transferase, EC 2.4.2.17
   PRPP + ATP => PPi + Phosphoribosyl-ATP  (cytosol)

196. Phosphoribosyl-ATP pyrophosphohydrolase, EC 3.6.1.31
   H2O + Phosphoribosyl-ATP => PPi + Phosphoribosyl-AMP  (cytosol)

197. 1-(5-phospho-D-ribosyl)-AMP 1,6-hydrolase, EC 3.5.4.19
   H2O + Phosphoribosyl-AMP <=> phosphoribosylformiminoaicar-phosphate  (cytosol)

198. N-(5'-Phospho-D-ribosylformimino)-5-amino-1-, EC 5.3.1.16
   phosphoribosylformiminoaicar-phosphate <=> phosphoribulosylformimino-AICAR-phosphate  (cytosol)

199. Imidazole-glycerol-3-phosphate synthase, EC 2.4.2.-, 4.1.3.-, 4.3.2.10
   L-Glutamine + phosphoribulosylformimino-AICAR-phosphate => AICAR + H+ + D-erythro-imidazol-glycerol-phosphate + L-Glutamate  (cytosol)

200. D-erythro-1-(Imidazol-4-yl)glycerol 3-phosphate hydro-lyase, EC 4.2.1.19
   D-erythro-imidazol-glycerol-phosphate => H2O + imidazole acetol-phosphate  (cytosol)

201. 5-Phosphoribosylamine:pyrophosphate phosphoribosyltransferase, EC 2.4.2.14
   L-Glutamine + PRPP + H2O => 5-Phosphoribosylamine + PPi + L-Glutamate  (cytosol)

202. Orotidine-5'-phosphate:pyrophosphate phosphoribosyltransferase, EC 2.4.2.10
   Orotate + PRPP => PPi + Orotidylic acid  (cytosol)

203. Orotidine-5'-phosphate carboxy-lyase, EC 4.1.1.23
   H+ + Orotidylic acid => UMP + CO2  (cytosol)

204. Nicotinate-nucleotide:pyrophosphate phosphoribosyltransferase, EC 2.4.2.19
   PRPP + 2 H+ + Quinolinate => PPi + Nicotinate ribonucleotide + CO2  (cytosol)

205. ATP:nicotinamide-nucleotide adenylyltransferase, EC 2.7.7.1, 2.7.7.18
   ATP + Nicotinate ribonucleotide <=> Deamido-NAD + PPi  (cytosol)

206. Deamino-NAD+:ammonia ligase (AMP-forming), EC 6.3.1.5, 6.3.5.1
   NH3 + Deamido-NAD + ATP => PPi + AMP + NAD  (cytosol)

207. Deamido-NAD+:L-glutamine amido-ligase (AMP-forming), EC 6.3.5.1
   L-Glutamine + Deamido-NAD + H2O + ATP => PPi + L-Glutamate + AMP + NAD  (cytosol)

208. Nicotinate D-ribonucleotide phosphohydrolase, EC 3.1.3.5
   H2O + Nicotinate ribonucleotide => Phosphate + H+ + Nicotinate D-ribonucleoside  (cytosol)

209. UMP:pyrophosphate phosphoribosyltransferase, EC 2.4.2.9
   PRPP + Uracil => UMP + PPi  (cytosol)

210. N-(5-Phospho-D-ribosyl)anthranilate:pyrophosphate, EC 2.4.2.18
   PRPP + Anthranilate => PPi + N-5-phosphoribosyl-anthranilate  (cytosol)

211. N-(5-Phospho-beta-D-ribosyl)anthranilate ketol-isomerase, EC 5.3.1.24
   N-5-phosphoribosyl-anthranilate <=> 1-(2-carboxyphenylamino)-1-deoxyribulose 5-phosphate  (cytosol)

212. 1-(2-Carboxyphenylamino)-1-deoxy-D-ribulose-5-phosphate, EC 4.1.1.48
   1-(2-carboxyphenylamino)-1-deoxyribulose 5-phosphate + H+ => Indoleglycerol phosphate + H2O + CO2  (cytosol)

213. L-Serine hydro-lyase (adding indoleglycerol-phosphate), EC 4.2.1.20
   Indoleglycerol phosphate + L-Serine => L-Tryptophan + H2O + Glyceraldehyde3-phosphate  (cytosol)

214. L-Tryptophan decarboxy-lyase, EC 4.1.1.105, 4.1.1.28
   L-Tryptophan + H+ => Tryptamine + CO2  (cytosol)

215. L-tryptophan transport in via proton symport, EC 2.A.3.1.-
   L-Tryptophan [extracellular space] + H+ [extracellular space] <=> L-Tryptophan [cytosol] + H+ [cytosol]

216. L-Tryotophan indole-lyase (deaminating), EC 4.1.99.1
   L-Tryptophan + H2O => NH3 + indol + Pyruvate  (cytosol)

217. D-mannose transport via PEP:Pyr PTS
   D-Mannose [extracellular space] + Phosphoenolpyruvate [cytosol] <=> Pyruvate [cytosol] + D-mannose-6-phosphate [cytosol]

218. Pyruvate:carbon-dioxide ligase (ADP-forming), EC 6.4.1.1
   H2CO3 + Pyruvate + ATP => Phosphate + Oxaloacetate + H+ + ADP  (cytosol)

219. Pyruvate synthase, EC 1.2.7.1
   Reducedferredoxin + H+ + CO2 + Acetyl-CoA <=> Oxidizedferredoxin + Pyruvate + CoA  (cytosol)

220. ATP:pyruvate,water phosphotransferase, EC 2.7.9.2
   Pyruvate + H2O + ATP => Phosphate + H+ + Phosphoenolpyruvate + AMP  (cytosol)

221. Phosphoenolpyruvate:3-phosphoshikimate, EC 2.5.1.19
   Phosphoenolpyruvate + 3-phosphoshikimate <=> Phosphate + 5-O--1-Carboxyvinyl-3-phosphoshikimate + H+  (cytosol)

222. 5-O-(1-Carboxyvinyl)-3-phosphoshikimate phosphate-lyase, EC 4.2.3.5
   5-O--1-Carboxyvinyl-3-phosphoshikimate => Phosphate + H+ + Chorismate  (cytosol)

223. Chorismate pyruvate-lyase (amino-accepting), EC 4.1.3.27
   NH3 + Chorismate => H+ + Pyruvate + Anthranilate + H2O  (cytosol)

224. L-Aspartate-4-semialdehyde hydro-lyase (adding pyruvate and, EC 4.2.1.52
   L-Aspartate4-semialdehyde + Pyruvate => H+ + 2 H2O + Dihydrodipicolinate  (cytosol)

225. 2-Acetolactate pyruvate-lyase (carboxylating), EC 2.2.1.6
   H+ + 2 Pyruvate => CO2 + ALCTT  (cytosol)

226. 2,3-Dihydroxy-3-methylbutanoate:NADP+ oxidoreductase (isomerizing), EC 1.1.1.86
   NADPH + H+ + ALCTT <=> 2,3-Dihydroxy-isovalerate + NADP  (cytosol)

227. (R)-2,3-Dihydroxy-3-methylbutanoate:NADP+ oxidoreductase, EC 1.1.1.86
   2,3-Dihydroxy-isovalerate + NADP <=> NADPH + 2-Oxo-3-hydroxyisovalerate + H+  (cytosol)

228. 2-Acetolactate methylmutase, EC 5.4.99.3
   ALCTT <=> 2-Oxo-3-hydroxyisovalerate  (cytosol)

229. 2,3-Dihydroxy-3-methylbutanoate hydro-lyase, EC 4.2.1.9
   2,3-Dihydroxy-isovalerate => 3-Methyl-2-oxobutanoate + H2O  (cytosol)

230. pyruvate:thiamin diphosphate acetaldehydetransferase, EC 1.2.4.1, 2.2.1.6, 4.1.1.1
   H+ + Pyruvate + TPP => 2-Hydroxyethyl-ThPP + CO2  (cytosol)

231. (S)-2-Aceto-2-hydroxybutanoate pyruvate-lyase (carboxylating), EC 2.2.1.6
   2-Oxobutyrate + 2-Hydroxyethyl-ThPP <=> 2-Aceto-2-hydroxybutanoate + TPP  (cytosol)

232. ATP:thiamin-phosphate phosphotransferase, EC 2.7.4.16
   ATP + Thiamine phosphate <=> ADP + TPP  (cytosol)

233. (S)-2-Aceto-2-hydroxybutanoate:NADP+ oxidoreductase (isomerizing), EC 1.1.1.86, 5.4.99.3
   2-Aceto-2-hydroxybutanoate <=> (R)-3-Hydroxy-3-methyl-2-oxopentanoate  (cytosol)

234. (R)-2,3-Dihydroxy-3-methylpentanoate:NADP+ oxidoreductase, EC 1.1.1.86
   NADP + 2,3-Dihydroxy-3-methylvalerate <=> NADPH + H+ + (R)-3-Hydroxy-3-methyl-2-oxopentanoate  (cytosol)

Subsystem: Exchange